One subsystem of Gut microbiome atlas model msp_0744, a genome-scale metabolic model of Acidaminococcus sp. CAG:542 (metagenomic species pangenome msp_0744): 17 reactions.
The model file names no subsystems; reactions are grouped by the subsystem or pathway that their identifiers have in BiGG, VMH, KEGG or MetaCyc, so a group may be only a fragment of its pathway.

1. 5-Aminolevulinate hydro-lyase(adding 5-aminolevulinate and, EC 4.2.1.24
   2 5-Aminolevulinate => 2 H2O + H+ + Porphobilinogen  (cytosol)

2. Porphobilinogen ammonia-lyase (polymerizing), EC 2.5.1.61, 4.3.1.8
   H2O + 4 Porphobilinogen => 4 NH3 + Hydroxymethylbilane  (cytosol)

3. Hydroxymethylbilane hydro-lyase(cyclizing), EC 4.2.1.75
   Hydroxymethylbilane <=> H2O + UroporphyrinogenIII  (cytosol)

4. S-Adenosyl-L-methionine:uroporphyrin-III C-methyltransferase, EC 2.1.1.107
   2 S-Adenosyl-L-methionine + UroporphyrinogenIII <=> 2 S-Adenosyl-homocysteine + 2 H+ + Precorrin 2  (cytosol)

5. Uroporphyrinogen-III carboxy-lyase, EC 4.1.1.37
   4 H+ + UroporphyrinogenIII <=> 4 CO2 + CoproporphyrinogenIII  (cytosol)

6. coproporphyrinogen-III:S-adenosyl-L-methionine, EC 1.3.99.22
   2 S-Adenosyl-L-methionine + CoproporphyrinogenIII <=> 2 CO2 + 2 L-Methionine + ProtoporphyrinogenIX + 2 5'-Deoxyadenosine  (cytosol)

7. (S)-4-Amino-5-oxopentanoate 4,5-aminomutase, EC 5.4.3.8
   5-Aminolevulinate <=> L-Glutamate1-semialdehyde  (cytosol)

8. L-glutamate-semialdehyde: NADP+, EC 1.2.1.70
   NADPH + H+ + L-Glutamyl-tRNA-Glu <=> NADP + L-Glutamate1-semialdehyde + tRNA-Glu  (cytosol)

9. L-Glutamate:tRNA(Glu) ligase (AMP-forming), EC 6.1.1.17, 6.1.1.24
   ATP + L-Glutamate + H+ + tRNA-Glu => PPi + AMP + L-Glutamyl-tRNA-Glu  (cytosol)

10. S-Adenosyl-L-methionine:uroporphyrin-III C-methyltransferase, EC 4.99.1.4
   2 H+ + Siroheme => Sirohydrochlorin + Fe2+  (cytosol)

11. S-Adenosyl-L-methionine:uroporphyrin-III C-methyltransferase, EC 1.3.1.76, 2.1.1.107
   NADH + H+ + Sirohydrochlorin => NAD + Precorrin 2  (cytosol)

12. Nicotinate-nucleotide:dimethylbenzimidazole, EC 2.4.2.21
   Nicotinate ribonucleotide + Dimethylbenzimidazole <=> H+ + Niacin + alpha-Ribazole 5'-phosphate  (cytosol)

13. alpha-ribazole 5-phosphate phosphatase, EC 3.1.3.73
   H2O + alpha-Ribazole 5'-phosphate => Phosphate + H+ + alpha-Ribazole  (cytosol)

14. Uroporphyrinogen I carboxy-lyase, EC 4.1.1.37
   4 H+ + UroporphyrinogenI <=> 4 CO2 + CoproporphyrinogenI  (cytosol)

15. cob(I)alamin adenosyltransferase, EC 2.5.1.17
   ATP + Cbl <=> Calomide + Triphosphate  (cytosol)

16. ATP:cob(I)yrinic acid-a,c-diamide Cobeta-adenosyltransferase, EC 2.5.1.17
   Triphosphate + Adenosyl cobyrinate diamide => ATP + Cob(I)yrinate diamide  (cytosol)

17. ATP:cobinamide Cobeta-adenosyltransferase, EC 2.5.1.17
   Triphosphate + Adenosyl cobinamide => ATP + Cobinamide  (cytosol)

Subsystem: Porphyrin and chlorophyll metabolism